Gluconeogenesis from L-Malic Acid (SMP0398973)

Organism: Roseomonas mucosa ATCC BAA-692
Category: Metabolite Pathway / Metabolic
Propagated by homology from SMP0000839

Summary
Gluconeogenesis from L-malic acid starts from the introduction of L-malic acid into cytoplasm either through a C4 dicarboxylate / orotate:H+ symporter or a dicarboxylate transporter (succinic acid antiporter). L-malic acid is then metabolized through 3 possible ways: NAD driven malate dehydrogenase resulting in oxalacetic acid, NADP driven malate dehydrogenase B resulting pyruvic acid or malate dehydrogenase, NAD-requiring resulting in pyruvic acid. Oxalacetic acid is processed by phosphoenolpyruvate carboxykinase (ATP driven) while pyruvic acid is processed by phosphoenolpyruvate synthetase resulting in phosphoenolpyruvic acid. This compound is dehydrated by enolase resulting in an 2-phosphoglyceric acid which is then isomerized by 2,3-bisphosphoglycerate-independent phosphoglycerate mutase resulting in a 3-phosphoglyceric acid which is phosphorylated by an ATP driven phosphoglycerate kinase resulting in a glyceric acid 1,3-biphosphate. This compound undergoes an NADH driven glyceraldehyde 3-phosphate dehydrogenase reaction resulting in a D-Glyceraldehyde 3-phosphate which is first isomerized into dihydroxyacetone phosphate through an triosephosphate isomerase. D-glyceraldehyde 3-phosphate and Dihydroxyacetone phosphate react through a fructose biphosphate aldolase protein complex resulting in a fructose 1,6-biphosphate. Fructose 1,6-biphosphateis is metabolized by a fructose-1,6-bisphosphatase resulting in a Beta-D-fructofuranose 6-phosphate which is then isomerized into a Beta-D-glucose 6-phosphate through a glucose-6-phosphate isomerase.